Nucleotide Metabolism in an organism or community that the file does not name
Subsystem of RU47_model (JuanJ092/RU47-modelos), a genome-scale metabolic model of an organism or community that the file does not name. It holds 9 reactions and 4 genes.
The model file names no subsystems; reactions are grouped by the subsystem or pathway that their identifiers have in BiGG, VMH, KEGG or MetaCyc, so a group may be only a fragment of its pathway.

1. DTTP cytidine 5'-phosphotransferase (CDDTPP)
   Cytidine + DTTP <-> CMP + DTDP + H+  (cytosol)

2. NAD kinase dTTP (NADKd)
   DTTP + NAD+ <-> DTDP + NADP+ + H+  (cytosol)

3. CTP synthase  NH3 (CTPS1), EC 6.3.4.2
   ATP + Ammonium + UTP -> ADP + CTP + 2 H+ + Phosphate  (cytosol)
   Genes: WP_057716161.1 or WP_090457360.1
   Rhea 16597, 16598; KEGG R00571; MetaNetX MNXR96944

4. Deoxyribokinase (DRBK_1)
   ATP + Deoxyribose -> 2-Deoxy-D-ribose 5-phosphate + ADP + H+  (cytosol)

5. Deoxyuridine phosphorylase (DURIPP_1)
   Deoxyuridine + Phosphate <-> 2-Deoxy-D-ribose 1-phosphate + Uracil  (cytosol)

6. Purine-nucleoside phosphorylase (Deoxyguanosine) (PUNP4_1)
   Deoxyguanosine + Phosphate <-> 2-Deoxy-D-ribose 1-phosphate + Guanine  (cytosol)

7. Purine-nucleoside phosphorylase (Deoxyinosine) (PUNP6_1)
   Deoxyinosine + Phosphate <-> 2-Deoxy-D-ribose 1-phosphate + Hypoxanthine  (cytosol)

8. 5-Methylcytosine aminohydrolase (MCSNAH), EC 3.5.4.1
   5-Methylcytosine + H2O + H+ -> Ammonium + Thymine  (cytosol)
   Genes: WP_090453272.1 or WP_090456830.1
   Rhea 30759, 30760; KEGG R01411; MetaNetX MNXR101425

9. Pyrimidine-nucleoside phosphorylase (cytosine) (PYNP1_1)
   Cytidine + Phosphate <-> Cytosine + Alpha-D-Ribose 1-phosphate  (cytosol)

Genes: WP_057716161.1, WP_090457360.1, WP_090453272.1, WP_090456830.1